One subsystem of reduced_model_WT_P2_Bio141_with_exchange_reactions (LewisLabUCSD/iCHO3K), a genome-scale metabolic model of an organism or community that the file does not name: 22 reactions and 33 genes.

1. dUMP mitochondrial transport
   dump c9h11n2o8p [mitochondrion] -> dump c9h11n2o8p [cytosol]

2. hydroxyacylglutathione hydrolase, mitochondrial, EC 3.1.2.6
   h2o + (r)-s-lactoylglutathionate(1-) -> H+ + reduced glutathione + (r)-lactate  (mitochondrion)
   Genes: Hagh

3. lactaldehyde dehydrogenase, mitochondrial
   h2o + NAD+ + (s)-lactaldehyde -> 2 H+ + NADH + (s)-lactate  (mitochondrion)
   Genes: Aldh6a1 or Aldh5a1 or Aldh4a1 or Aldh18a1 or Aldh2 or Aldh1b1

4. malic enzyme (NAD), mitochondrial, EC 1.1.1.38, 1.1.1.39
   NAD+ + (s)-malate(2-) -> pyruvate + NADH + co2  (mitochondrion)
   Genes: Me2

5. pyruvate carboxylase, EC 6.4.1.1
   pyruvate + atp c10h12n5o13p3 + bicarbonate -> H+ + oxaloacetate + adp c10h12n5o10p2 + phosphate  (mitochondrion)
   Genes: Pc

6. malic enzyme (NADP), EC 1.1.1.40
   NADP+ + (s)-malate(2-) -> co2 + NADPH + pyruvate  (cytosol)
   Genes: Me1

7. malic enzyme (NADP), mitochondrial, EC 1.1.1.40
   NADP+ + (s)-malate(2-) -> pyruvate + co2 + NADPH  (mitochondrion)
   Genes: Me3 or Me2

8. methyglyoxylate synthase 2 (from g3p)
   glyceraldehyde 3-phosphate -> phosphate + methylglyoxal  (cytosol)

9. aldose reductase (methylglyoxal), EC 1.1.1, 1.1.1.-
   H+ + NADPH + methylglyoxal -> NADP+ + acetol cytosol  (cytosol)
   Genes: LOC100751755 or Akr1b1 or Akr1a1

10. aldose reductase (acetol)
   H+ + NADPH + acetol cytosol -> NADP+ + (s)-propane-1,2-diol  (cytosol)
   Genes: LOC100751755 or Akr1b1 or Akr1a1

11. alcohol dehydrogenase (L-1,2-propanediol)
   NAD+ + (s)-propane-1,2-diol -> H+ + NADH + (s)-lactaldehyde  (cytosol)
   Genes: LOC100767633 or LOC100756617 or LOC100760081 or LOC100767061 or Adh7 or Adh5 or Adhfe1 or LOC100773005

12. alcohol dehydrogenase (L-lactaldehyde), EC 1.1.1.21, 1.1.1.6, 1.1.1.78
   NAD+ + (s)-lactaldehyde -> H+ + NADH + methylglyoxal  (cytosol)
   Genes: LOC100767633 or LOC100756617 or LOC100760081 or LOC100767061 or Adh7 or Adh5 or Adhfe1 or LOC100773005

13. D-Lactaldehyde:NAD+ 1-oxidoreductase, EC 1.1.1.78, 1.1.1.79
   H+ + NADH + methylglyoxal -> NAD+ + (r)-lactaldehyde  (cytosol)
   Genes: Akr1b1

14. alcohol dehydrogenase (D-lactaldehyde)
   NAD+ + (r)-lactaldehyde -> H+ + NADH + methylglyoxal  (cytosol)
   Genes: LOC100767633 or LOC100756617 or LOC100760081 or LOC100767061 or Adh7 or Adh5 or Adhfe1 or LOC100773005

15. D-Lactaldehyde:NAD+ oxidoreductase (glutathione-formylating)
   NAD+ + reduced glutathione + (r)-lactaldehyde <-> H+ + NADH + (r)-s-lactoylglutathionate(1-)  (cytosol)
   Genes: Adh5

16. hydroxyacylglutathione hydrolase, EC 3.1.2.6
   h2o + (r)-s-lactoylglutathionate(1-) -> H+ + reduced glutathione + (r)-lactate  (cytosol)
   Genes: Hagh

17. lactaldehyde dehydrogenase, EC 1.2.1.23, 1.2.1.3
   h2o + NAD+ + (r)-lactaldehyde -> 2 H+ + NADH + (r)-lactate  (cytosol)
   Genes: LOC100756470 or Aldh1a3 or LOC100755596 or LOC100757658 or LOC100757371 or Aldh7a1 or Aldh9a1 or Aldh3b2 or Aldh1a2

18. Propane-1,2-diol:NAD+ 1-oxidoreductase
   H+ + NADH + (r)-lactaldehyde -> NAD+ + (r)-propane-1,2-diol  (cytosol)
   Genes: Akr1b1

19. alcohol dehydrogenase (D-1,2-propanediol), EC 1.1.1.77
   NAD+ + (r)-propane-1,2-diol -> H+ + NADH + (r)-lactaldehyde  (cytosol)
   Genes: LOC100767633 or LOC100756617 or LOC100760081 or LOC100767061 or Adh7 or Adh5 or Adhfe1 or LOC100773005

20. Propane-1,2-diol:NADP+ 1-oxidoreductase, EC 1.1.1
   H+ + NADPH + (r)-lactaldehyde -> NADP+ + (r)-propane-1,2-diol  (cytosol)
   Genes: Akr1a1 or LOC100757262 or Akr1b8 or Akr1b1

21. Propane-1, 2-Diol:NAD+ 1-Oxidoreductase
   H+ + NADPH + (s)-lactaldehyde -> NADP+ + (r)-propane-1,2-diol  (cytosol)
   Genes: Akr1b1 or Akr1b8

22. lactaldehyde dehydrogenase, EC 1.2.1.22
   h2o + NAD+ + (s)-lactaldehyde -> 2 H+ + NADH + (s)-lactate  (cytosol)
   Genes: LOC100756470 or Aldh1a3 or LOC100755596 or LOC100757658 or LOC100757371 or Aldh7a1 or Aldh9a1 or Aldh3b2 or Aldh1a2

Subsystem: PYRUVATE METABOLISM